One subsystem of esiliculosus (AuReMe/aureme_docker), a genome-scale metabolic model of an organism or community that the file does not name: 9 reactions and 16 genes.
The model file names no subsystems; reactions are grouped by the subsystem or pathway that their identifiers have in BiGG, VMH, KEGG or MetaCyc, so a group may be only a fragment of its pathway.

1. sn-Glycerol-3-phosphate:NAD+ 2-oxidoreductase
   NAD(P)H + dihydroxyacetone phosphate + H+ → sn-glycerol 3-phosphate + NAD(P)+  (cytosol)
   Genes: Ec-19_004200 or Ec-19_001930 or Ec-27_006990

2. 3-phosphatidyl-1'-glycerol-3'-phosphate synthase
   sn-glycerol 3-phosphate + a CDP-diacylglycerol ⇌ CMP + an L-1-phosphatidylglycerol-phosphate + H+  (cytosol)
   Genes: Ec-11_001460

3. PGP phosphatase
   H2O + an L-1-phosphatidylglycerol-phosphate → phosphate + an L-1-phosphatidyl-glycerol  (cytosol)

4. acyl-ACP:sn-glycerol-3-phosphate 1-O-acyltransferase
   an acyl-[acyl-carrier protein] + sn-glycerol 3-phosphate → a 1-acyl-sn-glycerol 3-phosphate + a holo-[acyl-carrier protein]  (cytosol)
   Genes: Ec-01_003960

5. 1-acylglycerol-3-phosphate O-acyltransferase
   an acyl-[acyl-carrier protein] + a 1-acyl-sn-glycerol 3-phosphate → a holo-[acyl-carrier protein] + a 1,2-diacyl-sn-glycerol 3-phosphate  (cytosol)
   Genes: Ec-12_004670 or Ec-21_003240 or Ec-26_001280 or Ec-02_006160

6. CDP diglyceride pyrophosphorylase
   H+ + CTP + a 1,2-diacyl-sn-glycerol 3-phosphate → diphosphate + a CDP-diacylglycerol  (cytosol)
   Genes: Ec-14_003790 or Ec-15_001900 or Ec-14_002980 or Ec-05_001740 or Ec-17_000480 or Ec-16_001970

7. CDP-diacylglycerol-L-serine O-phosphatidyltransferase
   a CDP-diacylglycerol + L-serine ⇌ CMP + an L-1-phosphatidylserine + H+  (cytosol)
   Genes: Ec-01_005920

8. 1-acyl-sn-glycero-3-phosphate acyltransferase
   a 1-acyl-sn-glycerol 3-phosphate + a long-chain acyl-CoA → coenzyme A + a 1,2-diacyl-sn-glycerol 3-phosphate  (cytosol)
   Genes: Ec-12_004670 or Ec-21_003240 or Ec-26_001280 or Ec-02_006160

9. stearoyl-glycerol-3-phosphate O-acyltransferase
   a long-chain acyl-CoA + sn-glycerol 3-phosphate → a 1-acyl-sn-glycerol 3-phosphate + coenzyme A  (cytosol)
   Genes: Ec-01_003960

Subsystem: superpathway of phospholipid biosynthesis I (bacteria)